Riboflavin metabolism in Butyricimonas virosa (metagenomic species pangenome msp_0128)
Subsystem of Gut microbiome atlas model msp_0128, a genome-scale metabolic model of Butyricimonas virosa (metagenomic species pangenome msp_0128). It holds 10 reactions.
The model file names no subsystems; reactions are grouped by the subsystem or pathway that their identifiers have in BiGG, VMH, KEGG or MetaCyc, so a group may be only a fragment of its pathway.

- 3 H2O + GTP → PPi + Formate + H+ + 2,5-Diamino-6-(5'-phosphoribosylamino)-4-pyrimidineone in the cytosol. GTP 7,8-8,9-dihydrolase (pyrophosphate-forming) (EC 3.5.4.25), no gene assigned.
- H2O + H+ + 2,5-Diamino-6-(5'-phosphoribosylamino)-4-pyrimidineone → NH3 + 5-Amino-6--5-phosphoribosylaminouracil in the cytosol. 2,5-Diamino-6-hydroxy-4-(5-phosphoribosylamino)-pyrimidine (EC 3.5.4.26), no gene assigned.
- NADPH + H+ + 5-Amino-6--5-phosphoribosylaminouracil → NADP + 5-Amino-6--5-phosphoribitylaminouracil in the cytosol. 5-amino-6-(5-phosphoribitylamino)uracil:NADP+ 1'-oxidoreductase (EC 1.1.1.193), no gene assigned.
- H2O + 5-Amino-6--5-phosphoribitylaminouracil → Phosphate + H+ + 4--1-D-Ribitylamino-5-aminouracil in the cytosol. pyrimidine phosphatase (EC 3.1.3.-), no gene assigned.
- 4--1-D-Ribitylamino-5-aminouracil + 3-4-dihydroxy-2-butanone4-phosphate ⇌ 2 H2O + Phosphate + H+ + 6-7-Dimethyl-8--1-D-ribityllumazine in the cytosol. 6,7-Dimethyl-8-(1-D-ribityl)lumazine:6,7-dimethyl-8-(1-D-ribityl) (EC 2.5.1.9), no gene assigned.
- 2 6-7-Dimethyl-8--1-D-ribityllumazine → Riboflavin + 4--1-D-Ribitylamino-5-aminouracil in the cytosol. 6,7-Dimethyl-8-(1-D-ribityl)lumazine:6,7-dimethyl-8-(1-D-ribityl) (EC 2.5.1.9), no gene assigned.
- ATP + Riboflavin → ADP + FMN in the cytosol. ATP:riboflavin 5'-phosphotransferase (EC 2.7.1.26), no gene assigned.
- ATP + FMN → PPi + FAD in the cytosol. ATP:FMN adenylyltransferase (EC 2.7.7.2), no gene assigned.
- H2O + FMN → Phosphate + H+ + Riboflavin in the cytosol. Riboflavin-5-phosphate phosphohydrolase (acid optimum) (EC 3.1.3.2), no gene assigned.
- D-Ribulose5-phosphate → Formate + H+ + 3-4-dihydroxy-2-butanone4-phosphate in the cytosol. 3,4-Dihydroxy-2-butanone 4-phosphate synthase (EC 4.1.99.12), no gene assigned.